One subsystem of NT5011 (franciscozorrilla/melanie_screen_GEMs), a genome-scale metabolic model of an organism or community that the file does not name: 5 reactions and 5 genes.
The model file names no subsystems; reactions are grouped by the subsystem or pathway that their identifiers have in BiGG, VMH, KEGG or MetaCyc, so a group may be only a fragment of its pathway.

1. Inositol catabolic reactions  lumped
   ATP + 2-Inosose → ADP + Dihydroxyacetone phosphate + 2 H+ + Malonate semialdehyde  (cytosol)
   Genes: NZ_LR027880_1_568

2. Alpha N arabinofuranosidase
   3 H2O + Alpha L Arabinan → 3 L-Arabinose  (extracellular space)
   Genes: NZ_LR027880_1_3291 or NZ_LR027880_1_3318

3. Methyl cis aconitase
   2-Methylcitrate ⇌ Methylisocitrate  (cytosol)

4. Maltodextrin glucosidase  dextrin
   2 H2O + Dextrin → 2 D-Glucose  (cytosol)
   Genes: NZ_LR027880_1_1090

5. B phosphoglucomutase, EC 5.4.2.6
   Beta D glucose 6 phosphate ⇌ Beta D Glucose 1 phosphate  (cytosol)
   Genes: NZ_LR027880_1_1082

Genes: NZ_LR027880_1_568, NZ_LR027880_1_3291, NZ_LR027880_1_3318, NZ_LR027880_1_1090, NZ_LR027880_1_1082

Subsystem: Carbohydrates and related molecules